One subsystem of Marino_base (Unsaif/metabolic_modelling_advancements), a genome-scale metabolic model of an organism or community that the file does not name: 7 reactions and 9 genes.
The model file names no subsystems; reactions are grouped by the subsystem or pathway that their identifiers have in BiGG, VMH, KEGG or MetaCyc, so a group may be only a fragment of its pathway.

- Nicotinamide adenine dinucleotide phosphate + D-Serine ⇌ 2-Aminomalonate semialdehyde + H+ + Nicotinamide adenine dinucleotide phosphate - reduced in the cytosol. D-serine dehydrogenase, encoded by WP_014577143.1 or WP_041645030.1.
- Nicotinamide adenine dinucleotide phosphate + L-Serine ⇌ 2-Aminomalonate semialdehyde + H+ + Nicotinamide adenine dinucleotide phosphate - reduced in the cytosol. L-serine dehydrogenase (EC 1.1.1.276), encoded by WP_014576843.1 or WP_014577143.1 or WP_041645030.1.
- 3-Phospho-D-glycerate + Nicotinamide adenine dinucleotide → 3-Phosphohydroxypyruvate + H+ + Nicotinamide adenine dinucleotide - reduced in the cytosol. Phosphoglycerate dehydrogenase (EC 1.1.1.95), encoded by WP_008174043.1.
- 3-Phosphohydroxypyruvate + L-Glutamate → 2-Oxoglutarate + O-Phospho-L-serine in the cytosol. Phosphoserine transaminase (EC 2.6.1.52), encoded by WP_041645155.1.
- H2O + O-Phospho-L-serine → Phosphate + L-Serine in the cytosol. Phosphoserine phosphatase (L-serine) (EC 3.1.3.3), encoded by WP_008175670.1 or WP_014576017.1 or WP_014577810.1.
- L-Serine + 5,6,7,8-Tetrahydrofolate ⇌ Glycine + H2O + 5,10-Methylenetetrahydrofolate in the cytosol. Glycine hydroxymethyltransferase, reversible (EC 2.1.2.1), encoded by WP_014576041.1.
- Nicotinamide adenine dinucleotide + L-Threonine → L-2-Amino-3-oxobutanoate + H+ + Nicotinamide adenine dinucleotide - reduced in the cytosol. L-threonine dehydrogenase (EC 1.1.1.103), no gene assigned.

Genes: WP_014577143.1, WP_041645030.1, WP_014576041.1, WP_014576843.1, WP_008174043.1, WP_041645155.1, WP_008175670.1, WP_014576017.1, WP_014577810.1

Subsystem: Glycine and Serine Metabolism